# Amino sugar and nucleotide sugar metabolism - Burkholderia sp. JP2-270
KEGG pathway burk00520
Organism: Burkholderia sp. JP2-270 (Prokaryotes > Bacteria > Betaproteobacteria > Burkholderia)
Derived from the reference map by orthology, which does not show that the pathway is active here.
Class: Metabolism > Glycan biosynthesis and metabolism

[UDP-MurNAc biosynthesis, Fru-6P => UDP-MurNAc (module M00995, complete in this genome)]
1. D-Fructose 6-phosphate => D-Glucosamine 6-phosphate. L-Glutamine + D-Fructose 6-phosphate <=> L-Glutamate + D-Glucosamine 6-phosphate (R00768, EC 2.6.1.16). Catalysed by glutamine---fructose-6-phosphate transaminase (isomerizing): glmS (DM992_04940), DM992_05760, glmS (DM992_14870), glmS (DM992_19795), glmS (DM992_27930).
2. D-Glucosamine 6-phosphate <=> alpha-D-Glucosamine 1-phosphate. alpha-D-Glucosamine 1-phosphate <=> D-Glucosamine 6-phosphate (R02060, EC 5.4.2.10). Catalysed by phosphoglucosamine mutase: DM992_15095.
3. alpha-D-Glucosamine 1-phosphate => N-Acetyl-alpha-D-glucosamine 1-phosphate. Acetyl-CoA + alpha-D-Glucosamine 1-phosphate <=> CoA + N-Acetyl-alpha-D-glucosamine 1-phosphate (R05332, EC 2.3.1.157). Catalysed by bifunctional UDP-N-acetylglucosamine pyrophosphorylase / glucosamine-1-phosphate N-acetyltransferase: glmU (DM992_04945).
4. N-Acetyl-alpha-D-glucosamine 1-phosphate => UDP-N-acetyl-alpha-D-glucosamine. UTP + N-Acetyl-alpha-D-glucosamine 1-phosphate <=> Diphosphate + UDP-N-acetyl-alpha-D-glucosamine (R00416, EC 2.7.7.23). Catalysed by bifunctional UDP-N-acetylglucosamine pyrophosphorylase / glucosamine-1-phosphate N-acetyltransferase: glmU.
5. UDP-N-acetyl-alpha-D-glucosamine => UDP-N-acetyl-3-(1-carboxyvinyl)-D-glucosamine. Phosphoenolpyruvate + UDP-N-acetyl-alpha-D-glucosamine <=> UDP-N-acetyl-3-(1-carboxyvinyl)-D-glucosamine + Orthophosphate (R00660, EC 2.5.1.7). Catalysed by UDP-N-acetylglucosamine 1-carboxyvinyltransferase: DM992_18305, murA (DM992_02005).
6. UDP-N-acetyl-3-(1-carboxyvinyl)-D-glucosamine => UDP-N-acetylmuramate. UDP-N-acetylmuramate + NAD+ <=> UDP-N-acetyl-3-(1-carboxyvinyl)-D-glucosamine + NADH + H+ (R03191, EC 1.3.1.98). Catalysed by UDP-N-acetylmuramate dehydrogenase: DM992_07185. Alternatively: UDP-N-acetylmuramate + NADP+ <=> UDP-N-acetyl-3-(1-carboxyvinyl)-D-glucosamine + NADPH + H+ (R03192, EC 1.3.1.98). Catalysed by UDP-N-acetylmuramate dehydrogenase: DM992_07185.

[UDP-MurNAc biosynthesis, anhMurNAc => UDP-MurNAc (module M00996, complete in this genome)]
1. 1,6-Anhydro-N-acetyl-beta-muramate => N-Acetylmuramic acid 6-phosphate. ATP + 1,6-Anhydro-N-acetyl-beta-muramate + H2O <=> ADP + N-Acetylmuramic acid 6-phosphate (R12755, EC 2.7.1.170). Catalysed by anhydro-N-acetylmuramic acid kinase: DM992_00590.
2. N-Acetylmuramic acid 6-phosphate => N-Acetylmuramate. N-Acetylmuramic acid 6-phosphate + H2O <=> N-Acetylmuramate + Orthophosphate (R11785, EC 3.1.3.105). Catalysed by N-acetyl-D-muramate 6-phosphate phosphatase: gph (DM992_16425).
3. N-Acetylmuramate => N-Acetylmuramic acid alpha-1-phosphate. N-Acetylmuramate + ATP <=> N-Acetylmuramic acid alpha-1-phosphate + ADP (R11024, EC 2.7.1.221). Catalysed by N-acetylmuramate 1-kinase: DM992_06420.
4. N-Acetylmuramic acid alpha-1-phosphate => UDP-N-acetylmuramate. N-Acetylmuramic acid alpha-1-phosphate + UTP <=> UDP-N-acetylmuramate + Diphosphate (R11025, EC 2.7.7.99). Catalysed by N-acetyl-alpha-D-muramate 1-phosphate uridylyltransferase: DM992_06415.

[UDP-Glc biosynthesis, Glc => UDP-Glc (module M00549, complete in this genome)]
1. alpha-D-Glucose => alpha-D-Glucose 6-phosphate. ATP + alpha-D-Glucose <=> ADP + alpha-D-Glucose 6-phosphate (R01786, EC 2.7.1.2). Catalysed by glucokinase: DM992_16840, DM992_28470.
2. alpha-D-Glucose 6-phosphate <=> D-Glucose 1-phosphate. D-Glucose 1-phosphate <=> alpha-D-Glucose 6-phosphate (R00959, EC 5.4.2.2). Catalysed by phosphomannomutase / phosphoglucomutase: DM992_17145.
3. D-Glucose 1-phosphate <=> UDP-glucose. UTP + D-Glucose 1-phosphate <=> Diphosphate + UDP-glucose (R00289, EC 2.7.7.9). Catalysed by UTP--glucose-1-phosphate uridylyltransferase: galU (DM992_14295), galU (DM992_30755).

[GDP-Man biosynthesis, Fru-6P => GDP-Man (module M01000, complete in this genome)]
1. D-Fructose 6-phosphate <=> D-Mannose 6-phosphate. D-Mannose 6-phosphate <=> D-Fructose 6-phosphate (R00772, EC 5.3.1.8). Catalysed by mannose-1-phosphate guanylyltransferase / mannose-6-phosphate isomerase: DM992_17235, DM992_19250, DM992_29895, DM992_37975.
2. D-Mannose 6-phosphate <=> D-Mannose 1-phosphate (R01818, EC 5.4.2.8). Catalysed by phosphomannomutase / phosphoglucomutase: DM992_17145.
3. D-Mannose 1-phosphate <=> GDP-mannose. GTP + D-Mannose 1-phosphate <=> Diphosphate + GDP-mannose (R00885, EC 2.7.7.13). Catalysed by mannose-1-phosphate guanylyltransferase / mannose-6-phosphate isomerase: DM992_17235, DM992_19250, DM992_29895, DM992_37975.

[UDP-Xyl/L-Ara biosynthesis, UDP-Glc => UDP-Xyl => UDP-L-Ala (module M00997, partly present)]
1. UDP-glucose => UDP-glucuronate. UDP-glucose + H2O + 2 NAD+ <=> UDP-glucuronate + 2 NADH + 2 H+ (R00286, EC 1.1.1.22). Catalysed by UDPglucose 6-dehydrogenase: DM992_16355, DM992_29905.
2. UDP-glucuronate => UDP-D-xylose. UDP-glucuronate <=> UDP-D-xylose + CO2 (R01384, EC 4.1.1.35). Catalysed by UDP-glucuronate decarboxylase: DM992_33330.
3. UDP-D-xylose <=> UDP-L-arabinose. Reaction R01473. No gene is listed for this step.

[Further reactions]
  UDP-glucose <=> UDP-alpha-D-galactose (R00291, EC 5.1.3.2). Catalysed by UDP-glucose 4-epimerase: galE (DM992_17170).
  UDP-N-acetyl-alpha-D-glucosamine <=> UDP-N-acetyl-D-mannosamine (R00420, EC 5.1.3.14). Catalysed by UDP-N-acetylglucosamine 2-epimerase (non-hydrolysing): DM992_14860.
  Chitin => N-Acetyl-D-glucosamine. Chitin + H2O <=> N-Acetyl-D-glucosamine + Chitin (R01206, EC 3.2.1.14). Catalysed by chitinase: DM992_12790.
  N-Acetyl-D-glucosamine 6-phosphate => D-Glucosamine 6-phosphate. N-Acetyl-D-glucosamine 6-phosphate + H2O <=> D-Glucosamine 6-phosphate + Acetate (R02059, EC 3.5.1.25). Catalysed by N-acetylglucosamine-6-phosphate deacetylase: nagA (DM992_05755).
  N-Acetyl-D-glucosamine => N-Acetyl-D-glucosamine 6-phosphate. Protein N(pi)-phospho-L-histidine + N-Acetyl-D-glucosamine <=> Protein histidine + N-Acetyl-D-glucosamine 6-phosphate (R05199, EC 2.7.1.193). Catalysed by N-acetylglucosamine PTS system EIICBA or EIICB component: DM992_05770.
  N-Acetyl-D-glucosamine => N-Acetyl-alpha-D-glucosamine 1-phosphate. N-Acetyl-D-glucosamine + ATP <=> N-Acetyl-alpha-D-glucosamine 1-phosphate + ADP (R08968, EC 2.7.1.162, 2.7.1.-). Catalysed by N-acetylmuramate 1-kinase: DM992_06420.
  D-Glucosamine => D-Glucosamine 6-phosphate. ATP + D-Glucosamine <=> ADP + D-Glucosamine 6-phosphate (R01961, EC 2.7.1.8). Catalysed by glucosamine kinase: DM992_03060.
  Chitin => Chitobiose. Chitin + H2O <=> Chitobiose + Chitin (R02334, EC 3.2.1.14). Catalysed by chitinase: DM992_12790.
  Chitobiose => N-Acetyl-D-glucosamine. Chitobiose + H2O <=> 2 N-Acetyl-D-glucosamine (R00022, EC 3.2.1.52). Catalysed by beta-N-acetylhexosaminidase: DM992_15900; hexosaminidase: DM992_05775.
  alpha-D-Glucose 6-phosphate <=> beta-D-Fructose 6-phosphate (R02740, EC 5.3.1.9). Catalysed by glucose-6-phosphate isomerase: DM992_10940.
  alpha-D-Glucose 6-phosphate <=> D-Fructose 6-phosphate (R13199, EC 5.3.1.9). Catalysed by glucose-6-phosphate isomerase: DM992_10940.
  D-Mannose => D-Mannose 6-phosphate. Protein N(pi)-phospho-L-histidine + D-Mannose <=> Protein histidine + D-Mannose 6-phosphate (R02630, EC 2.7.1.191). Catalysed by mannose PTS system EIIA component: DM992_05560.
  D-Fructose => D-Fructose 6-phosphate. ATP + D-Fructose <=> ADP + D-Fructose 6-phosphate (R00760, EC 2.7.1.4). Catalysed by fructokinase: DM992_04980, DM992_06985, DM992_13495.

[Other genes on the map]
  DM992_11325: glycosyltransferase [K10012; EC 2.4.2.53]
  DM992_11310: 4-deoxy-4-formamido-L-arabinose-phosphoundecaprenol deformylase [K13014; EC 3.5.1.-]
  gmd (DM992_17210): GDP-mannose 4,6-dehydratase [K01711; EC 4.2.1.47]
  gmd (DM992_30725): GDP-mannose 4,6-dehydratase [K01711; EC 4.2.1.47]
  DM992_17205: GDP-mannose 4,6 dehydratase [K22252; EC 1.1.1.135]
  DM992_30720: epimerase [K22252; EC 1.1.1.135]
  DM992_07650: CDP-6-deoxy-delta-3,4-glucoseen reductase [K00523; EC 1.17.1.1]

[Modules complete in this genome]
  UDP-Glc biosynthesis, Glc => UDP-Glc (M00549)
  UDP-GlcNAc biosynthesis, prokaryotes, Fru-6P => UDP-GlcNAc (M00909)
  UDP-MurNAc biosynthesis, Fru-6P => UDP-MurNAc (M00995)
  UDP-MurNAc biosynthesis, anhMurNAc => UDP-MurNAc (M00996)
  GDP-Man biosynthesis, Fru-6P => GDP-Man (M01000)
